Carbon metabolism - Pandoraea sputorum
KEGG pathway pspu01200
Organism: Pandoraea sputorum (Prokaryotes > Bacteria > Betaproteobacteria > Pandoraea)
Derived from the reference map by orthology, which does not show that the pathway is active here.
Only part of this genome's gene assignments is listed here.
Class: Pathway map

[Citrate cycle (TCA cycle, Krebs cycle) (module M00009, complete in this genome)]
1) Acetyl-CoA + Oxaloacetate <=> Citrate. Citrate + CoA <=> Acetyl-CoA + H2O + Oxaloacetate (R00351, EC 2.3.3.1, 2.3.3.5). Catalysed by citrate synthase: NA29_16495, NA29_18975, NA29_21180; 2-methylcitrate synthase: NA29_12380.
2) Citrate => Isocitrate. Citrate <=> cis-Aconitate + H2O (R01325, EC 4.2.1.3). Catalysed by aconitate hydratase: NA29_15695, NA29_19020; aconitate hydratase 2 / 2-methylisocitrate dehydratase: NA29_12910. Then: Isocitrate <=> cis-Aconitate + H2O (R01900, EC 4.2.1.3). Catalysed by aconitate hydratase: NA29_15695, NA29_19020; aconitate hydratase 2 / 2-methylisocitrate dehydratase: NA29_12910. Alternatively: Citrate <=> Isocitrate (R01324, EC 4.2.1.3). Catalysed by aconitate hydratase: NA29_15695, NA29_19020; aconitate hydratase 2 / 2-methylisocitrate dehydratase: NA29_12910.
3) Isocitrate => 2-Oxoglutarate. Isocitrate + NADP+ <=> Oxalosuccinate + NADPH + H+ (R01899, EC 1.1.1.42). Catalysed by isocitrate dehydrogenase: NA29_11260, NA29_24140. Then: Oxalosuccinate <=> 2-Oxoglutarate + CO2 (R00268, EC 1.1.1.42). Catalysed by isocitrate dehydrogenase: NA29_11260, NA29_24140. Alternatively: Isocitrate + NADP+ <=> 2-Oxoglutarate + CO2 + NADPH + H+ (R00267, EC 1.1.1.42). Catalysed by isocitrate dehydrogenase: NA29_11260, NA29_24140.
4) 2-Oxoglutarate + Enzyme N6-(lipoyl)lysine => [Dihydrolipoyllysine-residue succinyltransferase] S-succinyldihydrolipoyllysine. 2-Oxoglutarate + Thiamin diphosphate <=> 3-Carboxy-1-hydroxypropyl-ThPP + CO2 (R00621, EC 1.2.4.2). Catalysed by 2-oxoglutarate dehydrogenase E1 component: NA29_13955. Then: 3-Carboxy-1-hydroxypropyl-ThPP + Enzyme N6-(lipoyl)lysine <=> [Dihydrolipoyllysine-residue succinyltransferase] S-succinyldihydrolipoyllysine + Thiamin diphosphate (R03316, EC 1.2.4.2). Catalysed by 2-oxoglutarate dehydrogenase E1 component: NA29_13955. Alternatively: 2-Oxoglutarate + Enzyme N6-(lipoyl)lysine <=> [Dihydrolipoyllysine-residue succinyltransferase] S-succinyldihydrolipoyllysine + CO2 (R01700, EC 1.2.4.2). Catalysed by 2-oxoglutarate dehydrogenase E1 component: NA29_13955.
5) [Dihydrolipoyllysine-residue succinyltransferase] S-succinyldihydrolipoyllysine => Succinyl-CoA + Enzyme N6-(dihydrolipoyl)lysine. Succinyl-CoA + Enzyme N6-(dihydrolipoyl)lysine <=> CoA + [Dihydrolipoyllysine-residue succinyltransferase] S-succinyldihydrolipoyllysine (R02570, EC 2.3.1.61). Catalysed by 2-oxoglutarate dehydrogenase E2 component (dihydrolipoamide succinyltransferase): NA29_13960.
6) Enzyme N6-(dihydrolipoyl)lysine => Enzyme N6-(lipoyl)lysine. Enzyme N6-(dihydrolipoyl)lysine + NAD+ <=> Enzyme N6-(lipoyl)lysine + NADH + H+ (R07618, EC 1.8.1.4). Catalysed by dihydrolipoyl dehydrogenase: NA29_13965, NA29_18460.
7) Succinyl-CoA <=> Succinate. ATP + Succinate + CoA <=> ADP + Orthophosphate + Succinyl-CoA (R00405, EC 6.2.1.5). Catalysed by succinyl-CoA synthetase alpha subunit: NA29_00615; succinyl-CoA synthetase beta subunit: NA29_00620. Alternatively: Succinyl-CoA + Acetate <=> Acetyl-CoA + Succinate (R10343, EC 2.8.3.18). Catalysed by succinyl-CoA:acetate CoA-transferase: NA29_12265.
8) Succinate <=> Fumarate. Quinone + Succinate <=> Hydroquinone + Fumarate (R02164, EC 1.3.5.1). Catalysed by succinate dehydrogenase flavoprotein subunit: NA29_12925, NA29_18990; succinate dehydrogenase iron-sulfur subunit: NA29_18985; succinate dehydrogenase cytochrome b subunit: NA29_12935, NA29_19000; succinate dehydrogenase membrane anchor subunit: NA29_18995.
9) Fumarate <=> (S)-Malate. (S)-Malate <=> Fumarate + H2O (R01082, EC 4.2.1.2). Catalysed by fumarate hydratase, class I: NA29_09200; fumarate hydratase, class II: NA29_04105.
10) (S)-Malate => Oxaloacetate. (S)-Malate + NAD+ <=> Oxaloacetate + NADH + H+ (R00342, EC 1.1.1.37). Catalysed by malate dehydrogenase: NA29_19010. Alternatively: (S)-Malate + Quinone <=> Oxaloacetate + Hydroquinone (R00361, EC 1.1.5.4). Catalysed by malate dehydrogenase (quinone): NA29_16105.

[Methylcitrate cycle (module M00982, complete in this genome)]
1) Oxaloacetate + Propanoyl-CoA <=> 2-Methylcitrate. 2-Methylcitrate + CoA <=> Propanoyl-CoA + Oxaloacetate + H2O (R00931, EC 2.3.3.5). Catalysed by 2-methylcitrate synthase: NA29_12380.
2) 2-Methylcitrate => 2-Methyl-trans-aconitate. 2-Methylcitrate <=> 2-Methyl-trans-aconitate + H2O (R11263, EC 4.2.1.117). Catalysed by 2-methylcitrate dehydratase (2-methyl-trans-aconitate forming): NA29_12385.
3) 2-Methyl-trans-aconitate <=> (Z)-But-2-ene-1,2,3-tricarboxylate (R11264, EC 5.3.3.-). Catalysed by 2-methylaconitate isomerase: NA29_12390.
Alternative to steps 2-3: 2-Methylcitrate => (Z)-But-2-ene-1,2,3-tricarboxylate. 2-Methylcitrate <=> (Z)-But-2-ene-1,2,3-tricarboxylate + H2O (R04424, EC 4.2.1.79). Catalysed by 2-methylcitrate dehydratase: NA29_12395.
4) (Z)-But-2-ene-1,2,3-tricarboxylate <=> (2S,3R)-3-Hydroxybutane-1,2,3-tricarboxylate. (2S,3R)-3-Hydroxybutane-1,2,3-tricarboxylate <=> (Z)-But-2-ene-1,2,3-tricarboxylate + H2O (R04425, EC 4.2.1.99). Catalysed by aconitate hydratase 2 / 2-methylisocitrate dehydratase: NA29_12910.
5) (2S,3R)-3-Hydroxybutane-1,2,3-tricarboxylate <=> Succinate. (2S,3R)-3-Hydroxybutane-1,2,3-tricarboxylate <=> Pyruvate + Succinate (R00409, EC 4.1.3.30). Catalysed by isocitrate/methylisocitrate lyase: NA29_17560; methylisocitrate lyase: NA29_12375.
6) Succinate <=> Fumarate. Reaction R02164 (NA29_12925, NA29_18990, NA29_18985, NA29_12935, NA29_19000, NA29_18995), as in step 8 of module M00009.
7) Fumarate <=> (S)-Malate. Reaction R01082 (NA29_09200, NA29_04105), as in step 9 of module M00009.
8) (S)-Malate => Oxaloacetate. Reaction R00342 (NA29_19010), as in step 10 of module M00009. Alternatively: Reaction R00361 (NA29_16105), as in step 10 of module M00009.

[Glycolysis, core module involving three-carbon compounds (module M00002, complete in this genome)]
1) Glycerone phosphate <=> D-Glyceraldehyde 3-phosphate. D-Glyceraldehyde 3-phosphate <=> Glycerone phosphate (R01015, EC 5.3.1.1). Catalysed by triosephosphate isomerase (TIM): NA29_19240.
2) D-Glyceraldehyde 3-phosphate <=> 3-Phospho-D-glyceroyl phosphate. D-Glyceraldehyde 3-phosphate + Orthophosphate + NAD+ <=> 3-Phospho-D-glyceroyl phosphate + NADH + H+ (R01061, EC 1.2.1.12). Catalysed by glyceraldehyde 3-phosphate dehydrogenase (phosphorylating): NA29_01015.
3) 3-Phospho-D-glyceroyl phosphate <=> 3-Phospho-D-glycerate. ATP + 3-Phospho-D-glycerate <=> ADP + 3-Phospho-D-glyceroyl phosphate (R01512, EC 2.7.2.3). Catalysed by phosphoglycerate kinase: NA29_09815.
4) 3-Phospho-D-glycerate <=> 2-Phospho-D-glycerate. 2-Phospho-D-glycerate <=> 3-Phospho-D-glycerate (R01518, EC 5.4.2.11). Catalysed by 2,3-bisphosphoglycerate-dependent phosphoglycerate mutase: gpmA (NA29_06740); 2,3-bisphosphoglycerate-dependent phosphoglycerate mutase: NA29_08835.
5) 2-Phospho-D-glycerate <=> Phosphoenolpyruvate. 2-Phospho-D-glycerate <=> Phosphoenolpyruvate + H2O (R00658, EC 4.2.1.11). Catalysed by enolase 1/2/3: NA29_19355.
6) Phosphoenolpyruvate => Pyruvate. ATP + Pyruvate <=> ADP + Phosphoenolpyruvate (R00200, EC 2.7.1.40). Catalysed by pyruvate kinase: NA29_09820.

[Pentose phosphate pathway, non-oxidative phase, fructose-6P => ribose-5P (module M00007, complete in this genome)]
1) D-Fructose 6-phosphate + D-Glyceraldehyde 3-phosphate <=> D-Erythrose 4-phosphate + D-Xylulose 5-phosphate (R01067, EC 2.2.1.1). Catalysed by transketolase: NA29_01020.
2) D-Erythrose 4-phosphate + D-Fructose 6-phosphate <=> Sedoheptulose 7-phosphate + D-Glyceraldehyde 3-phosphate. Sedoheptulose 7-phosphate + D-Glyceraldehyde 3-phosphate <=> D-Erythrose 4-phosphate + D-Fructose 6-phosphate (R08575, EC 2.2.1.2). Catalysed by transaldolase: NA29_17980.
3) Sedoheptulose 7-phosphate + D-Glyceraldehyde 3-phosphate <=> D-Ribose 5-phosphate + D-Xylulose 5-phosphate (R01641, EC 2.2.1.1). Catalysed by transketolase: NA29_01020.
4) D-Xylulose 5-phosphate <=> D-Ribulose 5-phosphate. D-Ribulose 5-phosphate <=> D-Xylulose 5-phosphate (R01529, EC 5.1.3.1). Catalysed by ribulose-phosphate 3-epimerase: NA29_01530.
5) D-Ribulose 5-phosphate <=> D-Ribose 5-phosphate. D-Ribose 5-phosphate <=> D-Ribulose 5-phosphate (R01056, EC 5.3.1.6). Catalysed by ribose 5-phosphate isomerase A: NA29_17975.

[Glyoxylate cycle (module M00012, complete in this genome)]
1) Acetyl-CoA + Oxaloacetate <=> Citrate. Reaction R00351 (NA29_16495, NA29_18975, NA29_21180, NA29_12380), as in step 1 of module M00009.
2) Citrate => cis-Aconitate. Reaction R01325 (NA29_15695, NA29_19020, NA29_12910), as in step 2 of module M00009.
3) cis-Aconitate => Isocitrate. Reaction R01900 (NA29_15695, NA29_19020, NA29_12910), as in step 2 of module M00009.
4) Isocitrate => Glyoxylate. Isocitrate <=> Succinate + Glyoxylate (R00479, EC 4.1.3.1). Catalysed by isocitrate/methylisocitrate lyase: NA29_17560.
5) Acetyl-CoA + Glyoxylate <=> (S)-Malate. (S)-Malate + CoA <=> Acetyl-CoA + H2O + Glyoxylate (R00472, EC 2.3.3.9). Catalysed by malate synthase: NA29_04695, NA29_17545.
6) (S)-Malate <=> Oxaloacetate. Reaction R00342 (NA29_19010), as in step 10 of module M00009.

[Entner-Doudoroff pathway, glucose-6P => glyceraldehyde-3P + pyruvate (module M00008, complete in this genome)]
1) beta-D-Glucose 6-phosphate => D-Glucono-1,5-lactone 6-phosphate. beta-D-Glucose 6-phosphate + NADP+ <=> D-Glucono-1,5-lactone 6-phosphate + NADPH + H+ (R02736, EC 1.1.1.363, 1.1.1.49). Catalysed by glucose-6-phosphate 1-dehydrogenase: NA29_22445.
2) D-Glucono-1,5-lactone 6-phosphate => 6-Phospho-D-gluconate. D-Glucono-1,5-lactone 6-phosphate + H2O <=> 6-Phospho-D-gluconate (R02035, EC 3.1.1.31). Catalysed by 6-phosphogluconolactonase: NA29_22440.
3) 6-Phospho-D-gluconate => 2-Dehydro-3-deoxy-6-phospho-D-gluconate. 6-Phospho-D-gluconate <=> 2-Dehydro-3-deoxy-6-phospho-D-gluconate + H2O (R02036, EC 4.2.1.12). Catalysed by phosphogluconate dehydratase: NA29_08875, NA29_22450.
4) 2-Dehydro-3-deoxy-6-phospho-D-gluconate <=> D-Glyceraldehyde 3-phosphate + Pyruvate (R05605, EC 4.1.2.14). Catalysed by 2-dehydro-3-deoxyphosphogluconate aldolase / (4S)-4-hydroxy-2-oxoglutarate aldolase: NA29_08880.

[Glycine cleavage system (module M00621, complete in this genome)]
1) Glycine + Lipoylprotein <=> [Protein]-S8-aminomethyldihydrolipoyllysine + CO2 (R03425, EC 1.4.4.2). Catalysed by glycine cleavage system P protein (glycine dehydrogenase): NA29_03550.
2) [Protein]-S8-aminomethyldihydrolipoyllysine + Tetrahydrofolate <=> Dihydrolipoylprotein + 5,10-Methylenetetrahydrofolate + Ammonia (R04125, EC 2.1.2.10). Catalysed by glycine cleavage system T protein (aminomethyltransferase): NA29_03560.
3) Dihydrolipoylprotein => Lipoylprotein. Dihydrolipoylprotein + NAD+ <=> Lipoylprotein + NADH + H+ (R03815, EC 1.8.1.4). Catalysed by dihydrolipoyl dehydrogenase: NA29_13965, NA29_18460.
4) From the substrate of step 2: Glycine + Tetrahydrofolate => Ammonia + 5,10-Methylenetetrahydrofolate. Glycine + Tetrahydrofolate + NAD+ <=> 5,10-Methylenetetrahydrofolate + Ammonia + CO2 + NADH + H+ (R01221, EC 1.4.1.27). Catalysed by glycine cleavage system P protein (glycine dehydrogenase): NA29_03550; dihydrolipoyl dehydrogenase: NA29_13965, NA29_18460; glycine cleavage system T protein (aminomethyltransferase): NA29_03560; glycine cleavage system H protein: NA29_03555.

[Serine biosynthesis, glycerate-3P => serine (module M00020, complete in this genome)]
1) 3-Phospho-D-glycerate => 3-Phosphonooxypyruvate. 3-Phospho-D-glycerate + NAD+ <=> 3-Phosphonooxypyruvate + NADH + H+ (R01513, EC 1.1.1.95). Catalysed by D-3-phosphoglycerate dehydrogenase / 2-oxoglutarate reductase: NA29_04955.
2) 3-Phosphonooxypyruvate => O-Phospho-L-serine. O-Phospho-L-serine + 2-Oxoglutarate <=> 3-Phosphonooxypyruvate + L-Glutamate (R04173, EC 2.6.1.52). Catalysed by phosphoserine aminotransferase: NA29_21960.
3) O-Phospho-L-serine => L-Serine. O-Phospho-L-serine + H2O <=> L-Serine + Orthophosphate (R00582, EC 3.1.3.3). Catalysed by phosphoserine phosphatase: NA29_14190.

[Reductive pentose phosphate cycle (Calvin cycle) (module M00165, partly present)]
1) CO2 + D-Ribulose 1,5-bisphosphate => 3-Phospho-D-glycerate. Reaction R00024.
2) 3-Phospho-D-glycerate <=> 3-Phospho-D-glyceroyl phosphate. Reaction R01512 (NA29_09815), as in step 3 of module M00002.
3) 3-Phospho-D-glyceroyl phosphate <=> D-Glyceraldehyde 3-phosphate. Reaction R01061 (NA29_01015), as in step 2 of module M00002.
4) D-Glyceraldehyde 3-phosphate <=> Glycerone phosphate. Reaction R01015 (NA29_19240), as in step 1 of module M00002.
5) D-Glyceraldehyde 3-phosphate + Glycerone phosphate <=> D-Fructose 1,6-bisphosphate. D-Fructose 1,6-bisphosphate <=> Glycerone phosphate + D-Glyceraldehyde 3-phosphate (R01068, EC 4.1.2.13). Catalysed by fructose-bisphosphate aldolase, class II: NA29_09825.
6) D-Fructose 1,6-bisphosphate => D-Fructose 6-phosphate. D-Fructose 1,6-bisphosphate + H2O <=> D-Fructose 6-phosphate + Orthophosphate (R00762, EC 3.1.3.11). Catalysed by fructose-1,6-bisphosphatase I: NA29_10960.
7) D-Fructose 6-phosphate + D-Glyceraldehyde 3-phosphate <=> D-Erythrose 4-phosphate + D-Xylulose 5-phosphate. Reaction R01067 (NA29_01020), as in step 1 of module M00007.
8) D-Erythrose 4-phosphate + Glycerone phosphate => Sedoheptulose 1,7-bisphosphate. Sedoheptulose 1,7-bisphosphate <=> Glycerone phosphate + D-Erythrose 4-phosphate (R01829, EC 4.1.2.13). Catalysed by fructose-bisphosphate aldolase, class II: NA29_09825.
9) From the product of step 7: D-Erythrose 4-phosphate + D-Fructose 6-phosphate <=> Sedoheptulose 7-phosphate + D-Glyceraldehyde 3-phosphate. Reaction R08575 (NA29_17980), as in step 2 of module M00007.
10) From the product of step 8: Sedoheptulose 1,7-bisphosphate => Sedoheptulose 7-phosphate. Reaction R01845.
11) Sedoheptulose 7-phosphate + D-Glyceraldehyde 3-phosphate <=> D-Ribose 5-phosphate + D-Xylulose 5-phosphate. Reaction R01641 (NA29_01020), as in step 3 of module M00007.
12) D-Ribose 5-phosphate <=> D-Ribulose 5-phosphate. Reaction R01056 (NA29_17975), as in step 5 of module M00007.
13) From the product of step 11: D-Xylulose 5-phosphate <=> D-Ribulose 5-phosphate. Reaction R01529 (NA29_01530), as in step 4 of module M00007.
14) D-Ribulose 5-phosphate => D-Ribulose 1,5-bisphosphate. Reaction R01523.

[Pentose phosphate pathway (Pentose phosphate cycle) (module M00004, partly present)]
1) beta-D-Glucose 6-phosphate => D-Glucono-1,5-lactone 6-phosphate. Reaction R02736 (NA29_22445), as in step 1 of module M00008. Alternatively: beta-D-Glucose 6-phosphate + NAD+ <=> D-Glucono-1,5-lactone 6-phosphate + NADH + H+ (R10907, EC 1.1.1.363). Catalysed by glucose-6-phosphate 1-dehydrogenase: NA29_22445.
2) D-Glucono-1,5-lactone 6-phosphate => 6-Phospho-D-gluconate. Reaction R02035 (NA29_22440), as in step 2 of module M00008.
3) 6-Phospho-D-gluconate => D-Ribulose 5-phosphate. Reaction R01528 or R10221.
4) D-Ribulose 5-phosphate <=> D-Xylulose 5-phosphate. Reaction R01529 (NA29_01530), as in step 4 of module M00007.
5) From the product of step 3: D-Ribulose 5-phosphate <=> D-Ribose 5-phosphate. Reaction R01056 (NA29_17975), as in step 5 of module M00007.
6) D-Ribose 5-phosphate + D-Xylulose 5-phosphate <=> Sedoheptulose 7-phosphate + D-Glyceraldehyde 3-phosphate. Reaction R01641 (NA29_01020), as in step 3 of module M00007.
7) Sedoheptulose 7-phosphate + D-Glyceraldehyde 3-phosphate <=> D-Erythrose 4-phosphate + D-Fructose 6-phosphate. Reaction R08575 (NA29_17980), as in step 2 of module M00007.
8) D-Erythrose 4-phosphate + D-Xylulose 5-phosphate <=> D-Fructose 6-phosphate + D-Glyceraldehyde 3-phosphate. Reaction R01067 (NA29_01020), as in step 1 of module M00007.
9) D-Fructose 6-phosphate <=> alpha-D-Glucose 6-phosphate. alpha-D-Glucose 6-phosphate <=> D-Fructose 6-phosphate (R13199, EC 5.3.1.9). Catalysed by glucose-6-phosphate isomerase: NA29_14580.
10) alpha-D-Glucose 6-phosphate <=> beta-D-Glucose 6-phosphate (R02739, EC 5.3.1.9). Catalysed by glucose-6-phosphate isomerase: NA29_14580.

[Formaldehyde assimilation, serine pathway (module M00346, partly present)]
1) Glycine => L-Serine. 5,10-Methylenetetrahydrofolate + Glycine + H2O <=> Tetrahydrofolate + L-Serine (R00945, EC 2.1.2.1). Catalysed by glycine hydroxymethyltransferase: glyA (NA29_10760).
2) L-Serine => Hydroxypyruvate. L-Serine + Glyoxylate <=> Hydroxypyruvate + Glycine (R00588, EC 2.6.1.45). Catalysed by alanine-glyoxylate transaminase / serine-glyoxylate transaminase / serine-pyruvate transaminase: NA29_10420.
3) Hydroxypyruvate => D-Glycerate. Reaction R01388.
4) D-Glycerate => 2-Phospho-D-glycerate. Reaction R08572.
5) 2-Phospho-D-glycerate <=> Phosphoenolpyruvate. Reaction R00658 (NA29_19355), as in step 5 of module M00002.
6) Phosphoenolpyruvate => Oxaloacetate. Orthophosphate + Oxaloacetate <=> H2O + Phosphoenolpyruvate + CO2 (R00345, EC 4.1.1.31). Catalysed by phosphoenolpyruvate carboxylase: NA29_21680.
7) Oxaloacetate <=> (S)-Malate. Reaction R00342 (NA29_19010), as in step 10 of module M00009.
8) (S)-Malate => L-Malyl-CoA. Reaction R01256.
9) L-Malyl-CoA <=> Glyoxylate. Reaction R00473.
10) Glyoxylate => Glycine. Reaction R00588 (NA29_10420), as in step 2 of module M00346.

[Further reactions]
Acetyl-CoA => Malonyl-CoA. ATP + Acetyl-CoA + HCO3- <=> ADP + Orthophosphate + Malonyl-CoA (R00742, EC 6.4.1.2). Catalysed by acetyl-CoA carboxylase, biotin carboxylase subunit: NA29_01145; acetyl-CoA carboxylase carboxyl transferase subunit alpha: NA29_18785; acetyl-CoA carboxylase carboxyl transferase subunit beta: NA29_18915; acetyl-CoA carboxylase biotin carboxyl carrier protein: NA29_01140.
Crotonoyl-CoA <=> (S)-3-Hydroxybutanoyl-CoA. (S)-3-Hydroxybutanoyl-CoA <=> Crotonoyl-CoA + H2O (R03026, EC 4.2.1.150). Catalysed by short-chain-enoyl-CoA hydratase: NA29_20510.
(S)-3-Hydroxybutanoyl-CoA <=> Acetoacetyl-CoA. (S)-3-Hydroxybutanoyl-CoA + NAD+ <=> Acetoacetyl-CoA + NADH + H+ (R01975, EC 1.1.1.35). Catalysed by 3-hydroxyacyl-CoA dehydrogenase: NA29_08715, NA29_14655.
Acetoacetyl-CoA <=> Acetyl-CoA. 2 Acetyl-CoA <=> CoA + Acetoacetyl-CoA (R00238, EC 2.3.1.9). Catalysed by acetyl-CoA C-acetyltransferase: NA29_04855, NA29_06345, NA29_14150, NA29_14175, NA29_14505, NA29_23450.
Pyruvate => Phosphoenolpyruvate. ATP + Pyruvate + H2O <=> AMP + Phosphoenolpyruvate + Orthophosphate (R00199, EC 2.7.9.2). Catalysed by pyruvate, water dikinase: NA29_17320.
Acetoacetyl-CoA <=> (R)-3-Hydroxybutanoyl-CoA. (R)-3-Hydroxybutanoyl-CoA + NADP+ <=> Acetoacetyl-CoA + NADPH + H+ (R01977, EC 1.1.1.36). Catalysed by acetoacetyl-CoA reductase: NA29_15020.
alpha-D-Glucose => alpha-D-Glucose 6-phosphate. ATP + alpha-D-Glucose <=> ADP + alpha-D-Glucose 6-phosphate (R01786, EC 2.7.1.2). Catalysed by glucokinase: NA29_22435.
Glyoxylate + L-Glutamate => 2-Oxoglutarate + Glycine. Glycine + 2-Oxoglutarate <=> Glyoxylate + L-Glutamate (R00372, EC 2.6.1.44). Catalysed by alanine-glyoxylate transaminase / serine-glyoxylate transaminase / serine-pyruvate transaminase: NA29_10420.
Glyoxylate => Glycine. L-Alanine + Glyoxylate <=> Pyruvate + Glycine (R00369, EC 2.6.1.44). Catalysed by alanine-glyoxylate transaminase / serine-glyoxylate transaminase / serine-pyruvate transaminase: NA29_10420.
Acetyl phosphate <=> Acetyl-CoA. Acetyl-CoA + Orthophosphate <=> CoA + Acetyl phosphate (R00230, EC 2.3.1.8). Catalysed by phosphate acetyltransferase: NA29_08155.
Acetate => Acetyl-CoA. ATP + Acetate + CoA <=> AMP + Diphosphate + Acetyl-CoA (R00235, EC 6.2.1.1). Catalysed by acetyl-CoA synthetase: NA29_09215, NA29_13090, NA29_13895, NA29_20785.
10-Formyltetrahydrofolate => 5,10-Methenyltetrahydrofolate. 5,10-Methenyltetrahydrofolate + H2O <=> 10-Formyltetrahydrofolate + H+ (R01655, EC 3.5.4.9). Catalysed by methylenetetrahydrofolate dehydrogenase (NADP+) / methenyltetrahydrofolate cyclohydrolase: NA29_18490.
5,10-Methenyltetrahydrofolate => 5,10-Methylenetetrahydrofolate. 5,10-Methylenetetrahydrofolate + NADP+ <=> 5,10-Methenyltetrahydrofolate + NADPH (R01220, EC 1.5.1.5). Catalysed by methylenetetrahydrofolate dehydrogenase (NADP+) / methenyltetrahydrofolate cyclohydrolase: NA29_18490.
5,10-Methylenetetrahydrofolate => 5-Methyltetrahydrofolate. 5-Methyltetrahydrofolate + NAD+ <=> 5,10-Methylenetetrahydrofolate + NADH + H+ (R07168, EC 1.5.1.54). Catalysed by methylenetetrahydrofolate reductase (NADH): NA29_05640.
Fumarate <=> Succinate. Fumarate + Coenzyme M + Coenzyme B <=> Succinate + Coenzyme M 7-mercaptoheptanoylthreonine-phosphate heterodisulfide (R10660, EC 1.3.4.1). Catalysed by fumarate reductase (CoM/CoB) subunit B: NA29_12930.
3-Oxopropanoate => Acetyl-CoA. 3-Oxopropanoate + CoA + NAD+ <=> Acetyl-CoA + CO2 + NADH + H+ (R00705, EC 1.2.1.18, 1.2.1.27). Catalysed by malonate-semialdehyde dehydrogenase (acetylating) / methylmalonate-semialdehyde dehydrogenase: NA29_00300, NA29_04095, NA29_05785.
3-Oxopropanoate => Acetyl-CoA. 3-Oxopropanoate + CoA + NADP+ <=> Acetyl-CoA + CO2 + NADPH + H+ (R00706, EC 1.2.1.18). Catalysed by malonate-semialdehyde dehydrogenase (acetylating) / methylmalonate-semialdehyde dehydrogenase: NA29_00300, NA29_04095, NA29_05785.
2-Dehydro-3-deoxy-D-gluconate => 2-Dehydro-3-deoxy-6-phospho-D-gluconate. ATP + 2-Dehydro-3-deoxy-D-gluconate <=> ADP + 2-Dehydro-3-deoxy-6-phospho-D-gluconate (R01541, EC 2.7.1.45). Catalysed by 2-dehydro-3-deoxygluconokinase: NA29_14170.
L-Serine => O-Acetyl-L-serine. L-Serine + Acetyl-CoA <=> O-Acetyl-L-serine + CoA (R00586, EC 2.3.1.30). Catalysed by serine O-acetyltransferase: NA29_15855.
D-Ribose 5-phosphate <=> 5-Phospho-alpha-D-ribose 1-diphosphate. ATP + D-Ribose 5-phosphate <=> AMP + 5-Phospho-alpha-D-ribose 1-diphosphate (R01049, EC 2.7.6.1). Catalysed by ribose-phosphate pyrophosphokinase: NA29_06990, NA29_16200.
2-Oxoglutarate <=> L-Glutamate. L-Glutamate + NADP+ + H2O <=> 2-Oxoglutarate + Ammonia + NADPH + H+ (R00248, EC 1.4.1.3). Catalysed by glutamate dehydrogenase (NAD(P)+): NA29_08745.
Pyruvate => Acetyl-CoA. Pyruvate + CoA + NAD+ <=> Acetyl-CoA + CO2 + NADH + H+ (R00209, EC 1.2.1.104). Catalysed by pyruvate dehydrogenase E1 component: NA29_00360, NA29_18475; dihydrolipoyl dehydrogenase: NA29_13965, NA29_18460; pyruvate dehydrogenase E2 component (dihydrolipoyllysine-residue acetyltransferase): NA29_18470.
Succinate semialdehyde <=> 4-Hydroxybutanoic acid. 4-Hydroxybutanoic acid + NAD+ <=> Succinate semialdehyde + NADH + H+ (R01644, EC 1.1.1.61). Catalysed by 4-hydroxybutyrate dehydrogenase: NA29_15990.
Crotonoyl-CoA => Butanoyl-CoA. Butanoyl-CoA + NAD+ <=> Crotonoyl-CoA + NADH + H+ (R01171, EC 1.3.1.44). Catalysed by enoyl-[acyl-carrier protein] reductase / trans-2-enoyl-CoA reductase (NAD+): NA29_10105.
(S)-3-Hydroxybutanoyl-CoA <=> Acetoacetyl-CoA. (S)-3-Hydroxybutanoyl-CoA + NADP+ <=> Acetoacetyl-CoA + NADPH + H+ (R01976, EC 1.1.1.157). Catalysed by 3-hydroxybutyryl-CoA dehydrogenase: NA29_06170, NA29_19080.
2-Oxoglutarate => Succinyl-CoA. 2-Oxoglutarate + CoA + NAD+ <=> Succinyl-CoA + CO2 + NADH + H+ (R08549, EC 1.2.1.105). Catalysed by 2-oxoglutarate dehydrogenase E1 component: NA29_13955; dihydrolipoyl dehydrogenase: NA29_13965, NA29_18460; 2-oxoglutarate dehydrogenase E2 component (dihydrolipoamide succinyltransferase): NA29_13960.
alpha-D-Glucose 6-phosphate <=> beta-D-Fructose 6-phosphate (R02740, EC 5.3.1.9). Catalysed by glucose-6-phosphate isomerase: NA29_14580.
L-Serine => Ammonia + Pyruvate. L-Serine <=> Pyruvate + Ammonia (R00220, EC 4.3.1.17, 4.3.1.19). Catalysed by L-serine dehydratase: NA29_03545; threonine dehydratase: NA29_08605, NA29_14220, NA29_15830.
Formate => CO2. Formate + NAD+ <=> H+ + CO2 + NADH (R00519, EC 1.17.1.9). Catalysed by formate dehydrogenase: NA29_07960; formate dehydrogenase iron-sulfur subunit: NA29_20615; formate dehydrogenase subunit gamma: NA29_20610.
Dimethylamine => Methylamine. Dimethylamine + H2O + Electron-transferring flavoprotein <=> Methylamine + Formaldehyde + Reduced electron-transferring flavoprotein (R01588, EC 1.5.8.1). Catalysed by dimethylamine/trimethylamine dehydrogenase: NA29_08505.
Trimethylamine => Dimethylamine. Trimethylamine + H2O + Electron-transferring flavoprotein <=> Dimethylamine + Formaldehyde + Reduced electron-transferring flavoprotein (R02511, EC 1.5.8.2). Catalysed by dimethylamine/trimethylamine dehydrogenase: NA29_08505.
D-Gluconic acid => 6-Phospho-D-gluconate. ATP + D-Gluconic acid <=> ADP + 6-Phospho-D-gluconate (R01737, EC 2.7.1.12). Catalysed by gluconokinase: NA29_08890.
Formaldehyde => Formate. S-Formylglutathione + H2O <=> Formate + Glutathione (R00527, EC 3.1.2.12). Catalysed by S-formylglutathione hydrolase: NA29_18230.
Formaldehyde => Formate. S-(Hydroxymethyl)glutathione + NAD+ <=> S-Formylglutathione + NADH + H+ (R06983, EC 1.1.1.284). Catalysed by S-(hydroxymethyl)glutathione dehydrogenase / alcohol dehydrogenase: NA29_00220.
Formamide => Formate + Ammonia. Formamide + H2O <=> Formate + Ammonia (R00524, EC 3.5.1.49). Catalysed by formamidase: NA29_04375.
Links beta-D-Glucose and D-Glucono-1,5-lactone. beta-D-Glucose + NAD+ <=> D-Glucono-1,5-lactone + NADH + H+ (R01520, EC 1.1.1.47). Catalysed by glucose 1-dehydrogenase: NA29_11455.
Links beta-D-Glucose and D-Glucono-1,5-lactone. beta-D-Glucose + NADP+ <=> D-Glucono-1,5-lactone + NADPH + H+ (R01521, EC 1.1.1.47). Catalysed by glucose 1-dehydrogenase: NA29_11455.

[Modules complete in this genome]
Serine biosynthesis, glycerate-3P => serine (M00020)
Citrate cycle, first carbon oxidation, oxaloacetate => 2-oxoglutarate (M00010)
Citrate cycle, second carbon oxidation, 2-oxoglutarate => oxaloacetate (M00011)
Glyoxylate cycle (M00012)
Glycolysis, core module involving three-carbon compounds (M00002)
PRPP biosynthesis, ribose-5P => PRPP (M00005)
Pentose phosphate pathway, non-oxidative phase, fructose-6P => ribose-5P (M00007)
Entner-Doudoroff pathway, glucose-6P => glyceraldehyde-3P + pyruvate (M00008)
Citrate cycle (TCA cycle, Krebs cycle) (M00009)
Glycine cleavage system (M00621)
CAM (Crassulacean acid metabolism), dark (M00168)
Pyruvate oxidation, pyruvate => acetyl-CoA (M00307)
Methylcitrate cycle (M00982)
